Pathway: Polyketide sugar unit biosynthesis - Bacillus cereus G9842
KEGG pathway bcg00523
Organism: Bacillus cereus G9842 (Prokaryotes > Bacteria > Bacilli > Bacillus)
Genes are placed on KEGG's reference pathway by orthology. The organism may not use every step.
Class: Metabolism > Metabolism of terpenoids and polyketides

[dTDP-L-Rha biosynthesis, Glc-1P => dTDP-L-Rha (module M00793, complete in this genome)]
1. D-Glucose 1-phosphate => dTDP-glucose. dTTP + D-Glucose 1-phosphate <=> Diphosphate + dTDP-glucose (R02328, EC 2.7.7.24). Catalysed by glucose-1-phosphate thymidylyltransferase: BCG9842_B4074.
2. dTDP-glucose => dTDP-4-oxo-6-deoxy-D-glucose. dTDP-glucose <=> dTDP-4-oxo-6-deoxy-D-glucose + H2O (R06513, EC 4.2.1.46). Catalysed by dTDP-glucose 4,6-dehydratase: rfbB (BCG9842_B4072).
3. dTDP-4-oxo-6-deoxy-D-glucose <=> dTDP-4-dehydro-beta-L-rhamnose (R06514, EC 5.1.3.13). Catalysed by dTDP-4-dehydrorhamnose 3,5-epimerase: rfbC (BCG9842_B4073).
4. dTDP-4-dehydro-beta-L-rhamnose => dTDP-L-rhamnose. dTDP-L-rhamnose + NADP+ <=> dTDP-4-dehydro-beta-L-rhamnose + NADPH + H+ (R02777, EC 1.1.1.133). Catalysed by dTDP-4-dehydrorhamnose reductase: rfbD (BCG9842_B4071).

[Modules complete in this genome]
- dTDP-L-Rha biosynthesis, Glc-1P => dTDP-L-Rha (M00793)
